Metabolism of xenobiotics by cytochrome P450 in Peptoniphilus obesi ph1
Subsystem of 1118062.3 (emmamglass/ProbioticsAndWomensHealth), a genome-scale metabolic model of Peptoniphilus obesi ph1. It holds 19 reactions and 2 genes.
The model file names no subsystems; reactions are grouped by the subsystem or pathway that their identifiers have in BiGG, VMH, KEGG or MetaCyc, so a group may be only a fragment of its pathway.
Gene identifiers with a prefix, such as axe:P40_07385, appear to be sequence matches in KEGG and can belong to other species.

- GSH + 2,3-Epoxyaflatoxin B1 ⇌ Aflatoxin B1exo-8,9-epoxide-GSH in the cytosol. glutathione-S-transferase (EC 2.5.1.18), encoded by axe:P40_07385 or hsi:BOX17_13615.
- 2,2-Dichlorooxirane + GSH ⇌ 2-(S-Glutathionyl)acetyl chloride + Cl- + H+ in the cytosol. 1,1-Dichloroethylene-Epoxide:Glutathione S-(Chloroepoxyethyl)Transferase [2-(S-Glutathionyl)Acetyl-Chloride-Forming] (EC 2.5.1.18), encoded by axe:P40_07385 or hsi:BOX17_13615.
- TCE + GSH ⇌ DCVG + H+ + Cl- in the cytosol. Trichloroethene:Glutathione S-(1,2-Dichlorovinyl)Transferase (EC 2.5.1.18), encoded by axe:P40_07385 or hsi:BOX17_13615.
- GSH + 2-(S-Glutathionyl)acetyl chloride ⇌ 2-(S-Glutathionyl)acetyl glutathione + H+ + Cl- in the cytosol. 2-(S-Glutathionyl)Acetyl-Chloride:Glutathione 2-(S-Glutathionyl)Acetyltransferase (EC 2.5.1.18), encoded by axe:P40_07385 or hsi:BOX17_13615.
- Chloroacetyl chloride + GSH ⇌ S-(2-Chloroacetyl)glutathione + H+ + Cl- in the cytosol. Chloroacetyl-Chloride:Glutathione S-Chloroacetyltransferase (EC 2.5.1.18), encoded by axe:P40_07385 or hsi:BOX17_13615.
- 1-Nitronaphthalene-5,6-oxide + GSH ⇌ 1-Nitro-5-hydroxy-6-glutathionyl-5,6-dihydronaphthalene in the cytosol. 1-Nitro-5-Hydroxy-6-Glutathionyl-5,6-Dihydronaphthalene Glutathione-Lyase (Epoxide-Forming) (EC 2.5.1.18), encoded by axe:P40_07385 or hsi:BOX17_13615.
- 1-Nitronaphthalene-7,8-oxide + GSH ⇌ 1-Nitro-7-hydroxy-8-glutathionyl-7,8-dihydronaphthalene in the cytosol. 1-Nitro-7-Hydroxy-8-Glutathionyl-7,8-Dihydronaphthalene Glutathione-Lyase (Epoxide-Forming) (EC 2.5.1.18), encoded by axe:P40_07385 or hsi:BOX17_13615.
- Bromobenzene-2,3-oxide + GSH ⇌ 2,3-Dihydro-2-S-glutathionyl-3-hydroxy bromobenzene in the cytosol. 2,3-Dihydro-2-S-Glutathionyl-3-Hydroxy Bromobenzene Glutathione-Lyase (Epoxide-Forming) (EC 2.5.1.18), encoded by axe:P40_07385 or hsi:BOX17_13615.
- Benzo[a]pyrene-cis-7,8-dihydrodiol + GSH ⇌ 7,8-Dihydro-7-hydroxy-8-S-glutathionyl-benzo[a]pyrene + H2O in the cytosol. 7,8-dihydro-7-hydroxy-8-S-glutathionyl-benzo[a]pyrene hydrolase (EC 2.5.1.18), encoded by axe:P40_07385 or hsi:BOX17_13615.
- (1S,2R)-Naphthalene epoxide + GSH ⇌ (1S)-Hydroxy-(2S)-glutathionyl-1,2-dihydronaphthalene in the cytosol. (1S)-Hydroxy-(2S)-Glutathionyl-1,2-Dihydronaphthalene Glutathione-Lyase (Epoxide-Forming) (EC 2.5.1.18), encoded by axe:P40_07385 or hsi:BOX17_13615.
- 2,2-Dichloroacetaldehyde + GSH ⇌ S-(2,2-Dichloro-1-hydroxy)ethyl glutathione in the cytosol. S-(2,2-Dichloro-1-Hydroxy)Ethyl-Glutathione 2,2-Dichloroacetaldehyde-Lyase (Glutathione-Forming) (EC 2.5.1.18), encoded by axe:P40_07385 or hsi:BOX17_13615.
- Benzo[a]pyrene-4,5-oxide + GSH ⇌ 4,5-Dihydro-4-hydroxy-5-S-glutathionyl-benzo[a]pyrene in the cytosol. 4,5-Dihydro-4-Hydroxy-5-S-Glutathionyl-Benzo[A]Pyrene Glutathione-Lyase (Epoxide-Forming) (EC 2.5.1.18), encoded by axe:P40_07385 or hsi:BOX17_13615.
- 2-Bromoacetaldehyde + GSH ⇌ HBr + S-(Formylmethyl)glutathione + H+ in the cytosol. 2-Bromoacetaldehyde:Glutathione S-(Formylmethyl)Transferase (EC 2.5.1.18), encoded by axe:P40_07385 or hsi:BOX17_13615.
- 1,2-Dibromoethane + GSH ⇌ Glutathione episulfonium ion + H+ + 2 HBr in the cytosol. 1,2-Dibromoethane:Glutathione Ethylenetransferase (EC 2.5.1.18), encoded by axe:P40_07385 or hsi:BOX17_13615.
- GSH + (1S,2R)-Naphthalene epoxide ⇌ (1R)-Glutathionyl-(2R)-hydroxy-1,2-dihydronaphthalene in the cytosol. (1R)-Glutathionyl-(2R)-Hydroxy-1,2-Dihydronaphthalene Glutathione-Lyase (Epoxide-Forming) (EC 2.5.1.18), encoded by axe:P40_07385 or hsi:BOX17_13615.
- Bromobenzene-3,4-oxide + GSH ⇌ 3,4-Dihydro-3-hydroxy-4-S-glutathionyl bromobenzene in the cytosol. 3,4-Dihydro-3-Hydroxy-4-S-Glutathionyl Bromobenzene Glutathione-Lyase (Epoxide-Forming) (EC 2.5.1.18), encoded by axe:P40_07385 or hsi:BOX17_13615.
- GSH + 1-Nitronaphthalene-5,6-oxide ⇌ 1-Nitro-5-glutathionyl-6-hydroxy-5,6-dihydronaphthalene in the cytosol. 1-Nitro-5-Glutathionyl-6-Hydroxy-5,6-Dihydronaphthalene Glutathione-Lyase (Epoxide-Forming) (EC 2.5.1.18), encoded by axe:P40_07385 or hsi:BOX17_13615.
- (1R,2S)-Naphthalene epoxide + GSH ⇌ (1R)-Hydroxy-(2R)-glutathionyl-1,2-dihydronaphthalene in the cytosol. (1R)-Hydroxy-(2R)-Glutathionyl-1,2-Dihydronaphthalene Glutathione-Lyase (Epoxide-Forming) (EC 2.5.1.18), encoded by axe:P40_07385 or hsi:BOX17_13615.
- GSH + 1-Nitronaphthalene-7,8-oxide ⇌ 1-Nitro-7-glutathionyl-8-hydroxy-7,8-dihydronaphthalene in the cytosol. 1-Nitro-7-Glutathionyl-8-Hydroxy-7,8-Dihydronaphthalene Glutathione-Lyase (Epoxide-Forming) (EC 2.5.1.18), encoded by axe:P40_07385 or hsi:BOX17_13615.